A KEGG organism pathway
Organism: Serratia entomophila (Prokaryotes > Bacteria > Enterobacteria > Serratia)
Projected from a reference pathway through KEGG orthologs, so not all of it need apply to this organism.
Only part of this genome's gene assignments is listed here. (part 1 of 2)

Reaction sequence 1:
Step 1: L-Glutamate => L-Glutamyl-tRNA(Glu). tRNA(Glu) + L-Glutamate + ATP <=> L-Glutamyl-tRNA(Glu) + Diphosphate + AMP (R05578, EC 6.1.1.17). Catalysed by glutamyl-tRNA synthetase: gltX (KHA73_17285).
Step 2: L-Glutamyl-tRNA(Glu) => (S)-4-Amino-5-oxopentanoate. L-Glutamyl-tRNA(Glu) + NADPH + H+ <=> (S)-4-Amino-5-oxopentanoate + tRNA(Glu) + NADP+ (R04109, EC 1.2.1.70). Catalysed by glutamyl-tRNA reductase: hemA (KHA73_10140).
Step 3: (S)-4-Amino-5-oxopentanoate => 5-Aminolevulinate. 5-Aminolevulinate <=> (S)-4-Amino-5-oxopentanoate (R02272, EC 5.4.3.8). Catalysed by glutamate-1-semialdehyde 2,1-aminomutase: hemL (KHA73_03455).
Step 4: 5-Aminolevulinate => Porphobilinogen. 2 5-Aminolevulinate <=> Porphobilinogen + 2 H2O (R00036, EC 4.2.1.24). Catalysed by porphobilinogen synthase: hemB (KHA73_22080).
Step 5: Porphobilinogen => Hydroxymethylbilane. 4 Porphobilinogen + H2O <=> Hydroxymethylbilane + 4 Ammonia (R00084, EC 2.5.1.61). Catalysed by hydroxymethylbilane synthase: hemC (KHA73_22430).
Step 6: Hydroxymethylbilane => Uroporphyrinogen III. Hydroxymethylbilane <=> Uroporphyrinogen III + H2O (R03165, EC 4.2.1.75). Catalysed by uroporphyrinogen-III synthase: hemD (KHA73_22435).
Step 7: Uroporphyrinogen III => Coproporphyrinogen III. Uroporphyrinogen III <=> Coproporphyrinogen III + 4 CO2 (R03197, EC 4.1.1.37). Catalysed by uroporphyrinogen decarboxylase: hemE (KHA73_21845).
Step 8: Coproporphyrinogen III => Protoporphyrinogen IX. Coproporphyrinogen III + Oxygen <=> Protoporphyrinogen IX + 2 CO2 + 2 H2O (R03220, EC 1.3.3.3). Catalysed by coproporphyrinogen III oxidase: hemF (KHA73_17500). Alternatively: Coproporphyrinogen III + 2 S-Adenosyl-L-methionine <=> Protoporphyrinogen IX + 2 CO2 + 2 L-Methionine + 2 5'-Deoxyadenosine (R06895, EC 1.3.98.3). Catalysed by oxygen-independent coproporphyrinogen III oxidase: hemN (KHA73_23345).
Step 9: Protoporphyrinogen IX => Protoporphyrin. Protoporphyrinogen IX + 3 Quinone <=> Protoporphyrin + 3 Hydroquinone (R09489, EC 1.3.5.3). Catalysed by menaquinone-dependent protoporphyrinogen oxidase: hemG (KHA73_22025).
Step 10: Protoporphyrin => Heme. Protoporphyrin + Fe2+ <=> Heme + 2 H+ (R00310, EC 4.98.1.1). Catalysed by protoporphyrin/coproporphyrin ferrochelatase: hemH (KHA73_05575).

Reaction sequence 2:
Step 1: Chorismate <=> 4-Hydroxybenzoate. 4-Hydroxybenzoate + Pyruvate <=> Chorismate (R01302, EC 4.1.3.40). Catalysed by chorismate lyase: ubiC (KHA73_21600).
Step 2: 4-Hydroxybenzoate + all-trans-Polyprenyl diphosphate => 4-Hydroxy-3-polyprenylbenzoate. all-trans-Polyprenyl diphosphate + 4-Hydroxybenzoate <=> 4-Hydroxy-3-polyprenylbenzoate + Diphosphate (R05000, EC 2.5.1.39). Catalysed by 4-hydroxybenzoate polyprenyltransferase: ubiA (KHA73_21595).
Step 3: 4-Hydroxy-3-polyprenylbenzoate => 2-Polyprenylphenol. 2-Polyprenylphenol + CO2 <=> 4-Hydroxy-3-polyprenylbenzoate (R04985, EC 4.1.1.98). Catalysed by 4-hydroxy-3-polyprenylbenzoate decarboxylase: ubiD (KHA73_22065); flavin prenyltransferase: KHA73_16795.
Step 4: 2-Polyprenylphenol => 2-Polyprenyl-6-hydroxyphenol. 2-Polyprenylphenol + NADPH + H+ + Oxygen <=> 2-Polyprenyl-6-hydroxyphenol + NADP+ + H2O (R08768, EC 1.14.13.240). Catalysed by 2-polyprenylphenol 6-hydroxylase: ubiI (KHA73_19720).
Step 5: 2-Polyprenyl-6-hydroxyphenol => 2-Polyprenyl-6-methoxyphenol. 2-Polyprenyl-6-hydroxyphenol + S-Adenosyl-L-methionine <=> 2-Polyprenyl-6-methoxyphenol + S-Adenosyl-L-homocysteine (R08769, EC 2.1.1.222). Catalysed by 2-polyprenyl-6-hydroxyphenyl methylase / 3-demethylubiquinone-9 3-methyltransferase: ubiG (KHA73_16480).
Step 6: 2-Polyprenyl-6-methoxyphenol => 2-Methoxy-6-all-trans-polyprenyl-1,4-benzoquinol. 2-Polyprenyl-6-methoxyphenol + Oxygen <=> 2-Methoxy-6-all-trans-polyprenyl-1,4-benzoquinol + H2O (R12658, EC 1.14.13.-). Catalysed by 2-octaprenyl-6-methoxyphenol hydroxylase: ubiH (KHA73_19725).
Step 7: 2-Methoxy-6-all-trans-polyprenyl-1,4-benzoquinol => 5-Methoxy-2-methyl-3-(all-trans-polyprenyl)benzene-1,4-diol. S-Adenosyl-L-methionine + 2-Methoxy-6-all-trans-polyprenyl-1,4-benzoquinol <=> S-Adenosyl-L-homocysteine + 5-Methoxy-2-methyl-3-(all-trans-polyprenyl)benzene-1,4-diol (R09737, EC 2.1.1.201). Catalysed by demethylmenaquinone methyltransferase / 2-methoxy-6-polyprenyl-1,4-benzoquinol methylase: ubiE (KHA73_22115).
Step 8: 5-Methoxy-2-methyl-3-(all-trans-polyprenyl)benzene-1,4-diol => 3-Demethylubiquinol. 5-Methoxy-2-methyl-3-(all-trans-polyprenyl)benzene-1,4-diol + Reduced acceptor + Oxygen <=> 3-Demethylubiquinol + Acceptor + H2O (R12067, EC 1.14.99.60). Catalysed by 3-demethoxyubiquinol 3-hydroxylase: ubiF (KHA73_06290).
Step 9: 3-Demethylubiquinol => Ubiquinol. S-Adenosyl-L-methionine + 3-Demethylubiquinol <=> S-Adenosyl-L-homocysteine + Ubiquinol (R12657, EC 2.1.1.64). Catalysed by 2-polyprenyl-6-hydroxyphenyl methylase / 3-demethylubiquinone-9 3-methyltransferase: ubiG.

Reaction sequence 3 (genes listed for only part of it):
Step 1: GTP => 2,5-Diamino-6-(5-phospho-D-ribosylamino)pyrimidin-4(3H)-one. GTP + 4 H2O <=> Formate + 2,5-Diamino-6-(5-phospho-D-ribosylamino)pyrimidin-4(3H)-one + 2 Orthophosphate (R00425, EC 3.5.4.25). Catalysed by GTP cyclohydrolase II: ribA (KHA73_13110).
Step 2: 2,5-Diamino-6-(5-phospho-D-ribosylamino)pyrimidin-4(3H)-one => 5-Amino-6-(5'-phosphoribosylamino)uracil. 2,5-Diamino-6-(5-phospho-D-ribosylamino)pyrimidin-4(3H)-one + H2O <=> 5-Amino-6-(5'-phosphoribosylamino)uracil + Ammonia (R03459, EC 3.5.4.26). Catalysed by diaminohydroxyphosphoribosylaminopyrimidine deaminase / 5-amino-6-(5-phosphoribosylamino)uracil reductase: ribD (KHA73_05110).
Step 3: 5-Amino-6-(5'-phosphoribosylamino)uracil => 5-Amino-6-(5'-phospho-D-ribitylamino)uracil. 5-Amino-6-(5'-phospho-D-ribitylamino)uracil + NADP+ <=> 5-Amino-6-(5'-phosphoribosylamino)uracil + NADPH + H+ (R03458, EC 1.1.1.193). Catalysed by diaminohydroxyphosphoribosylaminopyrimidine deaminase / 5-amino-6-(5-phosphoribosylamino)uracil reductase: ribD.
Step 4: 5-Amino-6-(5'-phospho-D-ribitylamino)uracil => 5-Amino-6-(1-D-ribitylamino)uracil. 5-Amino-6-(5'-phospho-D-ribitylamino)uracil + H2O <=> 5-Amino-6-(1-D-ribitylamino)uracil + Orthophosphate (R07280, EC 3.1.3.104). Catalysed by FMN hydrolase / 5-amino-6-(5-phospho-D-ribitylamino)uracil phosphatase: yigB (KHA73_22395).
Step 5: New starting compound: D-Ribulose 5-phosphate => L-3,4-Dihydroxybutan-2-one 4-phosphate. D-Ribulose 5-phosphate <=> L-3,4-Dihydroxybutan-2-one 4-phosphate + Formate (R07281, EC 4.1.99.12). Catalysed by 3,4-dihydroxy 2-butanone 4-phosphate synthase: ribB (KHA73_20690).
Step 6: 5-Amino-6-(1-D-ribitylamino)uracil + L-3,4-Dihydroxybutan-2-one 4-phosphate => 6,7-Dimethyl-8-(D-ribityl)lumazine. 5-Amino-6-(1-D-ribitylamino)uracil + L-3,4-Dihydroxybutan-2-one 4-phosphate <=> 6,7-Dimethyl-8-(D-ribityl)lumazine + 2 H2O + Orthophosphate (R04457, EC 2.5.1.78). Catalysed by 6,7-dimethyl-8-ribityllumazine synthase: ribE (KHA73_05115).
Step 7: 6,7-Dimethyl-8-(D-ribityl)lumazine => Riboflavin. Reaction R00066.
Step 8: Riboflavin => FMN. ATP + Riboflavin <=> ADP + FMN (R00549, EC 2.7.1.26). Catalysed by riboflavin kinase / FMN adenylyltransferase: ribF (KHA73_03050).
Step 9: FMN => FAD. ATP + FMN <=> Diphosphate + FAD (R00161, EC 2.7.7.2). Catalysed by riboflavin kinase / FMN adenylyltransferase: ribF.

Reaction sequence 4 (genes listed for only part of it):
Step 1: GTP => Formamidopyrimidine nucleoside triphosphate. GTP + H2O <=> Formamidopyrimidine nucleoside triphosphate (R00428, EC 3.5.4.16). Catalysed by GTP cyclohydrolase IA: folE (KHA73_07960); GTP cyclohydrolase IB: folE2 (KHA73_12965).
Step 2: Formamidopyrimidine nucleoside triphosphate => 2,5-Diaminopyrimidine nucleoside triphosphate. Formamidopyrimidine nucleoside triphosphate + H2O <=> 2,5-Diaminopyrimidine nucleoside triphosphate + Formate (R05046, EC 3.5.4.16). Catalysed by GTP cyclohydrolase IA: folE; GTP cyclohydrolase IB: folE2.
Step 3: 2,5-Diaminopyrimidine nucleoside triphosphate <=> 2,5-Diamino-6-(5'-triphosphoryl-3',4'-trihydroxy-2'-oxopentyl)-amino-4-oxopyrimidine (R05048, EC 3.5.4.16). Catalysed by GTP cyclohydrolase IA: folE; GTP cyclohydrolase IB: folE2.
Step 4: 2,5-Diamino-6-(5'-triphosphoryl-3',4'-trihydroxy-2'-oxopentyl)-amino-4-oxopyrimidine => 7,8-Dihydroneopterin 3'-triphosphate. 7,8-Dihydroneopterin 3'-triphosphate + H2O <=> 2,5-Diamino-6-(5'-triphosphoryl-3',4'-trihydroxy-2'-oxopentyl)-amino-4-oxopyrimidine (R04639, EC 3.5.4.16). Catalysed by GTP cyclohydrolase IA: folE; GTP cyclohydrolase IB: folE2.
Step 5: 7,8-Dihydroneopterin 3'-triphosphate => Dihydroneopterin phosphate. 7,8-Dihydroneopterin 3'-triphosphate + H2O <=> Dihydroneopterin phosphate + Diphosphate (R04638, EC 3.6.1.67). Catalysed by dihydroneopterin triphosphate diphosphatase: nudB (KHA73_13735).
Step 6: Dihydroneopterin phosphate => 7,8-Dihydroneopterin. Reaction R04621.
- Alternative to steps 5-6: 7,8-Dihydroneopterin 3'-triphosphate => 7,8-Dihydroneopterin. 7,8-Dihydroneopterin 3'-triphosphate + 3 H2O <=> 7,8-Dihydroneopterin + 3 Orthophosphate (R04620, EC 3.1.3.1). Catalysed by alkaline phosphatase: phoA (KHA73_07830), KHA73_20685.
Step 7: 7,8-Dihydroneopterin => 6-(Hydroxymethyl)-7,8-dihydropterin. 7,8-Dihydroneopterin <=> Glycolaldehyde + 6-(Hydroxymethyl)-7,8-dihydropterin (R03504, EC 4.1.2.25). Catalysed by 7,8-dihydroneopterin aldolase/epimerase/oxygenase: folB (KHA73_20730).
Step 8: 6-(Hydroxymethyl)-7,8-dihydropterin => 6-Hydroxymethyl-7,8-dihydropterin diphosphate. ATP + 6-(Hydroxymethyl)-7,8-dihydropterin <=> AMP + 6-Hydroxymethyl-7,8-dihydropterin diphosphate (R03503, EC 2.7.6.3). Catalysed by 2-amino-4-hydroxy-6-hydroxymethyldihydropteridine diphosphokinase: folK (KHA73_20045).
Step 9: From the product of step 7: 6-(Hydroxymethyl)-7,8-dihydropterin => Dihydropteroate. 6-(Hydroxymethyl)-7,8-dihydropterin + 4-Aminobenzoate <=> Dihydropteroate + H2O (R03066, EC 2.5.1.15). Catalysed by dihydropteroate synthase: folP (KHA73_01850).
Step 10: From the product of step 8: 6-Hydroxymethyl-7,8-dihydropterin diphosphate => Dihydropteroate. 6-Hydroxymethyl-7,8-dihydropterin diphosphate + 4-Aminobenzoate <=> Diphosphate + Dihydropteroate (R03067, EC 2.5.1.15). Catalysed by dihydropteroate synthase: folP.
Step 11: Dihydropteroate => Dihydrofolate. ATP + Dihydropteroate + L-Glutamate <=> ADP + Orthophosphate + Dihydrofolate (R02237, EC 6.3.2.12, 6.3.2.17). Catalysed by dihydrofolate synthase / folylpolyglutamate synthase: folC (KHA73_16820).
Step 12: Dihydrofolate <=> Tetrahydrofolate. Tetrahydrofolate + NAD+ <=> Dihydrofolate + NADH + H+ (R00936, EC 1.5.1.3). Catalysed by dihydrofolate reductase: folA (KHA73_03140). Alternatively: Tetrahydrofolate + NADP+ <=> Dihydrofolate + NADPH + H+ (R00939, EC 1.5.1.3). Catalysed by dihydrofolate reductase: folA.

Reaction sequence 5:
Step 1: L-Glutamyl-tRNA(Glu) => (S)-4-Amino-5-oxopentanoate. Reaction R04109 (hemA), as in step 2 of reaction sequence 1.
Step 2: (S)-4-Amino-5-oxopentanoate => 5-Aminolevulinate. Reaction R02272 (hemL), as in step 3 of reaction sequence 1.
Step 3: 5-Aminolevulinate => Porphobilinogen. Reaction R00036 (hemB), as in step 4 of reaction sequence 1.
Step 4: Porphobilinogen => Hydroxymethylbilane. Reaction R00084 (hemC), as in step 5 of reaction sequence 1.
Step 5: Hydroxymethylbilane => Uroporphyrinogen III. Reaction R03165 (hemD), as in step 6 of reaction sequence 1.
Step 6: Uroporphyrinogen III => Precorrin 2. 2 S-Adenosyl-L-methionine + Uroporphyrinogen III <=> 2 S-Adenosyl-L-homocysteine + Precorrin 2 (R03194, EC 2.1.1.107). Catalysed by uroporphyrin-III C-methyltransferase / precorrin-2 dehydrogenase / sirohydrochlorin ferrochelatase: cysG (KHA73_00750), cysG (KHA73_03625); uroporphyrin-III C-methyltransferase: hemX (KHA73_22440).
Step 7: Precorrin 2 => Sirohydrochlorin. Precorrin 2 + NAD+ <=> Sirohydrochlorin + NADH + H+ (R03947, EC 1.3.1.76). Catalysed by uroporphyrin-III C-methyltransferase / precorrin-2 dehydrogenase / sirohydrochlorin ferrochelatase: cysG.
Step 8: Sirohydrochlorin => Siroheme. Siroheme + 2 H+ <=> Fe2+ + Sirohydrochlorin (R02864, EC 4.99.1.4). Catalysed by uroporphyrin-III C-methyltransferase / precorrin-2 dehydrogenase / sirohydrochlorin ferrochelatase: cysG.

Reaction sequence 6 (genes listed for only part of it):
Step 1: Sulfur-carrier protein => Adenylyl-[sulfur-carrier protein]. Sulfur-carrier protein + ATP <=> Adenylyl-[sulfur-carrier protein] + Diphosphate (R07459, EC 2.7.7.73). Catalysed by sulfur carrier protein ThiS adenylyltransferase: KHA73_21870.
Step 2: Adenylyl-[sulfur-carrier protein] => Thiocarboxy-[sulfur-carrier protein]. [Enzyme]-S-sulfanylcysteine + Adenylyl-[sulfur-carrier protein] + Reduced acceptor <=> AMP + Thiocarboxy-[sulfur-carrier protein] + [Enzyme]-cysteine + Acceptor (R07461, EC 2.8.1.4). Catalysed by tRNA uracil 4-sulfurtransferase: thiI (KHA73_05155).
Step 3: New starting compound: L-Tyrosine => Iminoglycine. L-Tyrosine + S-Adenosyl-L-methionine + Reduced acceptor <=> Iminoglycine + 4-Cresol + 5'-Deoxyadenosine + L-Methionine + Acceptor (R10246, EC 4.1.99.19). Catalysed by 2-iminoacetate synthase: thiH (KHA73_21885).
Step 4: 1-Deoxy-D-xylulose 5-phosphate + Iminoglycine + Thiocarboxy-[sulfur-carrier protein] => 2-[(2R,5Z)-2-Carboxy-4-methylthiazol-5(2H)-ylidene]ethyl phosphate. Reaction R10247.
Step 5: 2-[(2R,5Z)-2-Carboxy-4-methylthiazol-5(2H)-ylidene]ethyl phosphate => 2-(2-Carboxy-4-methylthiazol-5-yl)ethyl phosphate. Reaction R09977.
Step 6: New starting compound: Aminoimidazole ribotide => 4-Amino-2-methyl-5-(phosphooxymethyl)pyrimidine. Aminoimidazole ribotide + S-Adenosyl-L-methionine <=> 4-Amino-2-methyl-5-(phosphooxymethyl)pyrimidine + 5'-Deoxyadenosine + L-Methionine + Formate + CO (R03472, EC 4.1.99.17). Catalysed by phosphomethylpyrimidine synthase: thiC (KHA73_21860).
Step 7: 4-Amino-2-methyl-5-(phosphooxymethyl)pyrimidine => 4-Amino-5-hydroxymethyl-2-methylpyrimidine diphosphate. ATP + 4-Amino-2-methyl-5-(phosphooxymethyl)pyrimidine <=> ADP + 4-Amino-5-hydroxymethyl-2-methylpyrimidine diphosphate (R04509, EC 2.7.4.7). Catalysed by hydroxymethylpyrimidine/phosphomethylpyrimidine kinase: thiD (KHA73_17980).
Step 8: 4-Amino-5-hydroxymethyl-2-methylpyrimidine diphosphate + 2-(2-Carboxy-4-methylthiazol-5-yl)ethyl phosphate => Thiamin monophosphate. 4-Amino-5-hydroxymethyl-2-methylpyrimidine diphosphate + 2-(2-Carboxy-4-methylthiazol-5-yl)ethyl phosphate <=> Thiamin monophosphate + Diphosphate + CO2 (R10712, EC 2.5.1.3). Catalysed by thiamine-phosphate pyrophosphorylase: thiE (KHA73_21865).
Step 9: Thiamin monophosphate => Thiamin diphosphate. ATP + Thiamin monophosphate <=> ADP + Thiamin diphosphate (R00617, EC 2.7.4.16). Catalysed by thiamine-monophosphate kinase: thiL (KHA73_05125).

Reaction sequence 7:
Step 1: D-Erythrose 4-phosphate <=> 4-Phospho-D-erythronate. D-Erythrose 4-phosphate + NAD+ + H2O <=> 4-Phospho-D-erythronate + NADH + H+ (R01825, EC 1.2.1.72). Catalysed by D-erythrose 4-phosphate dehydrogenase: epd (KHA73_19805).
Step 2: 4-Phospho-D-erythronate <=> 2-Oxo-3-hydroxy-4-phosphobutanoate. 4-Phospho-D-erythronate + NAD+ <=> 2-Oxo-3-hydroxy-4-phosphobutanoate + NADH + H+ (R04210, EC 1.1.1.290). Catalysed by erythronate-4-phosphate dehydrogenase: pdxB (KHA73_16845).
Step 3: 2-Oxo-3-hydroxy-4-phosphobutanoate <=> O-Phospho-4-hydroxy-L-threonine. O-Phospho-4-hydroxy-L-threonine + 2-Oxoglutarate <=> 2-Oxo-3-hydroxy-4-phosphobutanoate + L-Glutamate (R05085, EC 2.6.1.52). Catalysed by phosphoserine aminotransferase: serC (KHA73_08690).
Step 4: O-Phospho-4-hydroxy-L-threonine => 2-Amino-3-oxo-4-phosphonooxybutyrate. O-Phospho-4-hydroxy-L-threonine + NAD+ <=> 2-Amino-3-oxo-4-phosphonooxybutyrate + NADH + H+ (R05681, EC 1.1.1.262). Catalysed by 4-hydroxythreonine-4-phosphate dehydrogenase: pdxA (KHA73_03165).
Step 5: 2-Amino-3-oxo-4-phosphonooxybutyrate => 3-Amino-2-oxopropyl phosphate. 2-Amino-3-oxo-4-phosphonooxybutyrate <=> 3-Amino-2-oxopropyl phosphate + CO2 (R07406, EC 1.1.1.262). Catalysed by 4-hydroxythreonine-4-phosphate dehydrogenase: pdxA.
Step 6: 3-Amino-2-oxopropyl phosphate => Pyridoxine phosphate. 3-Amino-2-oxopropyl phosphate + 1-Deoxy-D-xylulose 5-phosphate <=> Pyridoxine phosphate + Orthophosphate + 2 H2O (R05838, EC 2.6.99.2). Catalysed by pyridoxine 5-phosphate synthase: pdxJ (KHA73_18375).
Step 7: Pyridoxine phosphate => Pyridoxal phosphate. Pyridoxine phosphate + Oxygen <=> Hydrogen peroxide + Pyridoxal phosphate (R00278, EC 1.4.3.5). Catalysed by pyridoxamine 5'-phosphate oxidase: pdxH (KHA73_11290).

Reaction sequence 8:
Step 1: UMP <=> UDP. ATP + UMP <=> ADP + UDP (R00158, EC 2.7.4.22). Catalysed by uridylate kinase: pyrH (KHA73_19005).
Step 2: UDP <=> UTP. ATP + UDP <=> ADP + UTP (R00156, EC 2.7.4.6). Catalysed by nucleoside-diphosphate kinase: ndk (KHA73_18155).
Step 3: UTP => CTP. ATP + UTP + Ammonia <=> ADP + Orthophosphate + CTP (R00571, EC 6.3.4.2). Catalysed by CTP synthase: pyrG (KHA73_03515). Alternatively: ATP + UTP + L-Glutamine + H2O <=> ADP + Orthophosphate + CTP + L-Glutamate (R00573, EC 6.3.4.2). Catalysed by CTP synthase: pyrG.
Step 4: CTP <=> CDP. ATP + CDP <=> ADP + CTP (R00570, EC 2.7.4.6). Catalysed by nucleoside-diphosphate kinase: ndk.

Reaction sequence 9:
Step 1: Pantothenate => D-4'-Phosphopantothenate. ATP + Pantothenate <=> ADP + D-4'-Phosphopantothenate (R03018, EC 2.7.1.33). Catalysed by type I pantothenate kinase: coaA (KHA73_21990).
Step 2: D-4'-Phosphopantothenate => (R)-4'-Phosphopantothenoyl-L-cysteine. CTP + D-4'-Phosphopantothenate + L-Cysteine <=> CMP + Diphosphate + (R)-4'-Phosphopantothenoyl-L-cysteine (R04231, EC 6.3.2.5). Catalysed by phosphopantothenoylcysteine decarboxylase / phosphopantothenate---cysteine ligase: coaBC (KHA73_23485).
Step 3: (R)-4'-Phosphopantothenoyl-L-cysteine => Pantetheine 4'-phosphate. (R)-4'-Phosphopantothenoyl-L-cysteine <=> Pantetheine 4'-phosphate + CO2 (R03269, EC 4.1.1.36). Catalysed by phosphopantothenoylcysteine decarboxylase / phosphopantothenate---cysteine ligase: coaBC.
Step 4: Pantetheine 4'-phosphate => Dephospho-CoA. ATP + Pantetheine 4'-phosphate <=> Diphosphate + Dephospho-CoA (R03035, EC 2.7.7.3). Catalysed by pantetheine-phosphate adenylyltransferase: coaD (KHA73_23510).
Step 5: Dephospho-CoA => CoA. ATP + Dephospho-CoA <=> ADP + CoA (R00130, EC 2.7.1.24). Catalysed by dephospho-CoA kinase: coaE (KHA73_03415).

Reaction sequence 10:
Step 1: Pimeloyl-[acyl-carrier protein] => 8-Amino-7-oxononanoate. Pimeloyl-[acyl-carrier protein] + L-Alanine <=> 8-Amino-7-oxononanoate + Acyl-carrier protein + CO2 (R10124, EC 2.3.1.47). Catalysed by 8-amino-7-oxononanoate synthase: bioF (KHA73_06810), KHA73_15935.
Step 2: New starting compound: Pimeloyl-CoA => 8-Amino-7-oxononanoate. Pimeloyl-CoA + L-Alanine <=> 8-Amino-7-oxononanoate + CoA + CO2 (R03210, EC 2.3.1.47). Catalysed by 8-amino-7-oxononanoate synthase: bioF, KHA73_15935.
Step 3: 8-Amino-7-oxononanoate => 7,8-Diaminononanoate. S-Adenosyl-L-methionine + 8-Amino-7-oxononanoate <=> S-Adenosyl-4-methylthio-2-oxobutanoate + 7,8-Diaminononanoate (R03231, EC 2.6.1.62). Catalysed by adenosylmethionine---8-amino-7-oxononanoate aminotransferase: bioA (KHA73_06800).
Step 4: 7,8-Diaminononanoate => Dethiobiotin. ATP + 7,8-Diaminononanoate + CO2 <=> ADP + Orthophosphate + Dethiobiotin (R03182, EC 6.3.3.3). Catalysed by dethiobiotin synthetase: bioD (KHA73_06820), bioD (KHA73_11550).
Step 5: Dethiobiotin => Biotin. Dethiobiotin + Sulfur donor + 2 S-Adenosyl-L-methionine + 2 e- + 2 H+ <=> Biotin + 2 L-Methionine + 2 5'-Deoxyadenosine (R01078, EC 2.8.1.6). Catalysed by biotin synthase: bioB (KHA73_06805).

Reaction sequence 11:
Step 1: GTP => (8S)-3',8-Cyclo-7,8-dihydroguanosine 5'-triphosphate. GTP + S-Adenosyl-L-methionine + Reduced acceptor <=> (8S)-3',8-Cyclo-7,8-dihydroguanosine 5'-triphosphate + 5'-Deoxyadenosine + L-Methionine + Acceptor (R09394, EC 4.1.99.22). Catalysed by GTP 3',8-cyclase: moaA (KHA73_06845), moaA (KHA73_14930).
Step 2: (8S)-3',8-Cyclo-7,8-dihydroguanosine 5'-triphosphate => Precursor Z. (8S)-3',8-Cyclo-7,8-dihydroguanosine 5'-triphosphate + H2O <=> Precursor Z + Diphosphate (R11372, EC 4.6.1.17). Catalysed by cyclic pyranopterin monophosphate synthase: moaC (KHA73_06855).

Name of this pathway: Biosynthesis of cofactors - Serratia entomophila
KEGG pathway senp01240
Class: Pathway map
